Reactions with no subsystem in an organism or community that the file does not name (part 230 of 494)
Subsystem of ME_matrix_GlcAer_WT (opencobra/cobratoolbox), a genome-scale metabolic model of an organism or community that the file does not name. It holds 61636 reactions.

- 338 EF-G.GTP + 22 EF-Tu.GTP.ala1-tRNA + 5 EF-Tu.GTP.ala2-tRNA + 7 EF-Tu.GTP.arg1-tRNA + 3 EF-Tu.GTP.argU-tRNA + 22 EF-Tu.GTP.asn1-tRNA + 23 EF-Tu.GTP.asp1-tRNA + 4 EF-Tu.GTP.cysT-tRNA + 9 EF-Tu.GTP.gln1-tRNA + 5 EF-Tu.GTP.gln2-tRNA + 13 EF-Tu.GTP.glu1-tRNA + 6 EF-Tu.GTP.gly1-tRNA + 5 EF-Tu.GTP.glyT-tRNA + 3 EF-Tu.GTP.glyU-tRNA + 10 EF-Tu.GTP.hisR-tRNA + 23 EF-Tu.GTP.ile1-tRNA + 7 EF-Tu.GTP.ile2-tRNA + 7 EF-Tu.GTP.leu1-tRNA + 6 EF-Tu.GTP.leu2-tRNA + 7 EF-Tu.GTP.leuU-tRNA + 4 EF-Tu.GTP.leuW-tRNA + 6 EF-Tu.GTP.leuZ-tRNA + 27 EF-Tu.GTP.lys1-tRNA + 5 EF-Tu.GTP.met1-tRNA + 24 EF-Tu.GTP.phe1-tRNA + EF-Tu.GTP.pro1-tRNA + 5 EF-Tu.GTP.pro2-tRNA + EF-Tu.GTP.proL-tRNA + 5 EF-Tu.GTP.proM-tRNA + EF-Tu.GTP.ser1-tRNA + EF-Tu.GTP.ser2-tRNA + 3 EF-Tu.GTP.ser3-tRNA + 5 EF-Tu.GTP.serT-tRNA + 7 EF-Tu.GTP.serV-tRNA + 4 EF-Tu.GTP.thr1-tRNA + 8 EF-Tu.GTP.thr2-tRNA + EF-Tu.GTP.thr3-tRNA + 3 EF-Tu.GTP.thrU-tRNA + 8 EF-Tu.GTP.trpT-tRNA + 19 EF-Tu.GTP.tyr1-tRNA + 5 EF-Tu.GTP.val1-tRNA + 2 EF-Tu.GTP.val2-tRNA + 6 EF-Tu.GTP.val3-tRNA + 1690 mg2 + rib_ini_b3627_1 -> rib_70_elo1_b3627_1_cplx. tl_elo_b3627_1_rib1, no gene assigned.
- 337 H2O + rib_70_elo1_b3627_1_cplx -> 337 EF-G.GDP + 337 EF-Tu.GDP + 22 ala1_tRNA + 5 ala2_tRNA + 7 arg1_tRNA + 3 argU_tRNA + 22 asn1_tRNA + 23 asp1_tRNA + 4 cysT_tRNA + fmet_tRNA + 9 gln1_tRNA + 5 gln2_tRNA + 13 glu1_tRNA + 6 gly1_tRNA + 5 glyT_tRNA + 3 glyU_tRNA + 674 H+ + 9 hisR_tRNA + 23 ile1_tRNA + 7 ile2_tRNA + 7 leu1_tRNA + 6 leu2_tRNA + 7 leuU_tRNA + 4 leuW_tRNA + 6 leuZ_tRNA + 27 lys1_tRNA + 5 met1_tRNA + 1690 mg2 + 24 phe1_tRNA + 674 Phosphate + pro1_tRNA + 5 pro2_tRNA + proL_tRNA + 5 proM_tRNA + rib_70_elo2_b3627_1_cplx + ser1_tRNA + ser2_tRNA + 3 ser3_tRNA + 5 serT_tRNA + 7 serV_tRNA + 4 thr1_tRNA + 8 thr2_tRNA + thr3_tRNA + 3 thrU_tRNA + 8 trpT_tRNA + 19 tyr1_tRNA + 5 val1_tRNA + 2 val2_tRNA + 6 val3_tRNA. tl_elo_b3627_1_rib2, no gene assigned.
- 3042 EF-G.GTP + 198 EF-Tu.GTP.ala1-tRNA + 45 EF-Tu.GTP.ala2-tRNA + 63 EF-Tu.GTP.arg1-tRNA + 27 EF-Tu.GTP.argU-tRNA + 198 EF-Tu.GTP.asn1-tRNA + 207 EF-Tu.GTP.asp1-tRNA + 36 EF-Tu.GTP.cysT-tRNA + 81 EF-Tu.GTP.gln1-tRNA + 45 EF-Tu.GTP.gln2-tRNA + 117 EF-Tu.GTP.glu1-tRNA + 54 EF-Tu.GTP.gly1-tRNA + 45 EF-Tu.GTP.glyT-tRNA + 27 EF-Tu.GTP.glyU-tRNA + 90 EF-Tu.GTP.hisR-tRNA + 207 EF-Tu.GTP.ile1-tRNA + 63 EF-Tu.GTP.ile2-tRNA + 63 EF-Tu.GTP.leu1-tRNA + 54 EF-Tu.GTP.leu2-tRNA + 63 EF-Tu.GTP.leuU-tRNA + 36 EF-Tu.GTP.leuW-tRNA + 54 EF-Tu.GTP.leuZ-tRNA + 243 EF-Tu.GTP.lys1-tRNA + 45 EF-Tu.GTP.met1-tRNA + 216 EF-Tu.GTP.phe1-tRNA + 9 EF-Tu.GTP.pro1-tRNA + 45 EF-Tu.GTP.pro2-tRNA + 9 EF-Tu.GTP.proL-tRNA + 45 EF-Tu.GTP.proM-tRNA + 9 EF-Tu.GTP.ser1-tRNA + 9 EF-Tu.GTP.ser2-tRNA + 27 EF-Tu.GTP.ser3-tRNA + 45 EF-Tu.GTP.serT-tRNA + 63 EF-Tu.GTP.serV-tRNA + 36 EF-Tu.GTP.thr1-tRNA + 72 EF-Tu.GTP.thr2-tRNA + 9 EF-Tu.GTP.thr3-tRNA + 27 EF-Tu.GTP.thrU-tRNA + 72 EF-Tu.GTP.trpT-tRNA + 171 EF-Tu.GTP.tyr1-tRNA + 45 EF-Tu.GTP.val1-tRNA + 18 EF-Tu.GTP.val2-tRNA + 54 EF-Tu.GTP.val3-tRNA + 15210 mg2 + rib_ini_b3627_9 -> rib_70_elo1_b3627_9_cplx. tl_elo_b3627_9_rib1, no gene assigned.
- 3033 H2O + rib_70_elo1_b3627_9_cplx -> 3033 EF-G.GDP + 3033 EF-Tu.GDP + 198 ala1_tRNA + 45 ala2_tRNA + 63 arg1_tRNA + 27 argU_tRNA + 198 asn1_tRNA + 207 asp1_tRNA + 36 cysT_tRNA + 9 fmet_tRNA + 81 gln1_tRNA + 45 gln2_tRNA + 117 glu1_tRNA + 54 gly1_tRNA + 45 glyT_tRNA + 27 glyU_tRNA + 6066 H+ + 81 hisR_tRNA + 207 ile1_tRNA + 63 ile2_tRNA + 63 leu1_tRNA + 54 leu2_tRNA + 63 leuU_tRNA + 36 leuW_tRNA + 54 leuZ_tRNA + 243 lys1_tRNA + 45 met1_tRNA + 15210 mg2 + 216 phe1_tRNA + 6066 Phosphate + 9 pro1_tRNA + 45 pro2_tRNA + 9 proL_tRNA + 45 proM_tRNA + rib_70_elo2_b3627_9_cplx + 9 ser1_tRNA + 9 ser2_tRNA + 27 ser3_tRNA + 45 serT_tRNA + 63 serV_tRNA + 36 thr1_tRNA + 72 thr2_tRNA + 9 thr3_tRNA + 27 thrU_tRNA + 72 trpT_tRNA + 171 tyr1_tRNA + 45 val1_tRNA + 18 val2_tRNA + 54 val3_tRNA. tl_elo_b3627_9_rib2, no gene assigned.
- 3680 EF-G.GTP + 190 EF-Tu.GTP.ala1-tRNA + 40 EF-Tu.GTP.ala2-tRNA + 80 EF-Tu.GTP.arg1-tRNA + 40 EF-Tu.GTP.argU-tRNA + 20 EF-Tu.GTP.argW-tRNA + 20 EF-Tu.GTP.argX-tRNA + 90 EF-Tu.GTP.asn1-tRNA + 220 EF-Tu.GTP.asp1-tRNA + 80 EF-Tu.GTP.cysT-tRNA + 50 EF-Tu.GTP.gln1-tRNA + 130 EF-Tu.GTP.gln2-tRNA + 220 EF-Tu.GTP.glu1-tRNA + 190 EF-Tu.GTP.gly1-tRNA + 40 EF-Tu.GTP.glyT-tRNA + 30 EF-Tu.GTP.glyU-tRNA + 120 EF-Tu.GTP.hisR-tRNA + 340 EF-Tu.GTP.ile1-tRNA + 30 EF-Tu.GTP.ile2-tRNA + 40 EF-Tu.GTP.leu1-tRNA + 50 EF-Tu.GTP.leu2-tRNA + 60 EF-Tu.GTP.leuU-tRNA + 30 EF-Tu.GTP.leuW-tRNA + 80 EF-Tu.GTP.leuZ-tRNA + 250 EF-Tu.GTP.lys1-tRNA + 90 EF-Tu.GTP.met1-tRNA + 200 EF-Tu.GTP.phe1-tRNA + 10 EF-Tu.GTP.pro1-tRNA + 40 EF-Tu.GTP.pro2-tRNA + 40 EF-Tu.GTP.proL-tRNA + 40 EF-Tu.GTP.proM-tRNA + 50 EF-Tu.GTP.ser1-tRNA + 60 EF-Tu.GTP.ser2-tRNA + 40 EF-Tu.GTP.ser3-tRNA + 70 EF-Tu.GTP.serT-tRNA + 60 EF-Tu.GTP.serV-tRNA + 30 EF-Tu.GTP.thr1-tRNA + 50 EF-Tu.GTP.thr2-tRNA + 40 EF-Tu.GTP.thr3-tRNA + 80 EF-Tu.GTP.trpT-tRNA + 130 EF-Tu.GTP.tyr1-tRNA + 70 EF-Tu.GTP.val1-tRNA + 70 EF-Tu.GTP.val2-tRNA + 70 EF-Tu.GTP.val3-tRNA + 18400 mg2 + rib_ini_b3628_10 -> rib_70_elo1_b3628_10_cplx. tl_elo_b3628_10_rib1, no gene assigned.
- 3670 H2O + rib_70_elo1_b3628_10_cplx -> 3670 EF-G.GDP + 3670 EF-Tu.GDP + 190 ala1_tRNA + 40 ala2_tRNA + 80 arg1_tRNA + 40 argU_tRNA + 20 argW_tRNA + 20 argX_tRNA + 90 asn1_tRNA + 220 asp1_tRNA + 80 cysT_tRNA + 10 fmet_tRNA + 50 gln1_tRNA + 130 gln2_tRNA + 220 glu1_tRNA + 190 gly1_tRNA + 40 glyT_tRNA + 30 glyU_tRNA + 7340 H+ + 120 hisR_tRNA + 340 ile1_tRNA + 30 ile2_tRNA + 40 leu1_tRNA + 50 leu2_tRNA + 60 leuU_tRNA + 30 leuW_tRNA + 80 leuZ_tRNA + 240 lys1_tRNA + 90 met1_tRNA + 18400 mg2 + 200 phe1_tRNA + 7340 Phosphate + 10 pro1_tRNA + 40 pro2_tRNA + 40 proL_tRNA + 40 proM_tRNA + rib_70_elo2_b3628_10_cplx + 50 ser1_tRNA + 60 ser2_tRNA + 40 ser3_tRNA + 70 serT_tRNA + 60 serV_tRNA + 30 thr1_tRNA + 50 thr2_tRNA + 40 thr3_tRNA + 80 trpT_tRNA + 130 tyr1_tRNA + 70 val1_tRNA + 70 val2_tRNA + 70 val3_tRNA. tl_elo_b3628_10_rib2, no gene assigned.
- 368 EF-G.GTP + 19 EF-Tu.GTP.ala1-tRNA + 4 EF-Tu.GTP.ala2-tRNA + 8 EF-Tu.GTP.arg1-tRNA + 4 EF-Tu.GTP.argU-tRNA + 2 EF-Tu.GTP.argW-tRNA + 2 EF-Tu.GTP.argX-tRNA + 9 EF-Tu.GTP.asn1-tRNA + 22 EF-Tu.GTP.asp1-tRNA + 8 EF-Tu.GTP.cysT-tRNA + 5 EF-Tu.GTP.gln1-tRNA + 13 EF-Tu.GTP.gln2-tRNA + 22 EF-Tu.GTP.glu1-tRNA + 19 EF-Tu.GTP.gly1-tRNA + 4 EF-Tu.GTP.glyT-tRNA + 3 EF-Tu.GTP.glyU-tRNA + 12 EF-Tu.GTP.hisR-tRNA + 34 EF-Tu.GTP.ile1-tRNA + 3 EF-Tu.GTP.ile2-tRNA + 4 EF-Tu.GTP.leu1-tRNA + 5 EF-Tu.GTP.leu2-tRNA + 6 EF-Tu.GTP.leuU-tRNA + 3 EF-Tu.GTP.leuW-tRNA + 8 EF-Tu.GTP.leuZ-tRNA + 25 EF-Tu.GTP.lys1-tRNA + 9 EF-Tu.GTP.met1-tRNA + 20 EF-Tu.GTP.phe1-tRNA + EF-Tu.GTP.pro1-tRNA + 4 EF-Tu.GTP.pro2-tRNA + 4 EF-Tu.GTP.proL-tRNA + 4 EF-Tu.GTP.proM-tRNA + 5 EF-Tu.GTP.ser1-tRNA + 6 EF-Tu.GTP.ser2-tRNA + 4 EF-Tu.GTP.ser3-tRNA + 7 EF-Tu.GTP.serT-tRNA + 6 EF-Tu.GTP.serV-tRNA + 3 EF-Tu.GTP.thr1-tRNA + 5 EF-Tu.GTP.thr2-tRNA + 4 EF-Tu.GTP.thr3-tRNA + 8 EF-Tu.GTP.trpT-tRNA + 13 EF-Tu.GTP.tyr1-tRNA + 7 EF-Tu.GTP.val1-tRNA + 7 EF-Tu.GTP.val2-tRNA + 7 EF-Tu.GTP.val3-tRNA + 1840 mg2 + rib_ini_b3628_1 -> rib_70_elo1_b3628_1_cplx. tl_elo_b3628_1_rib1, no gene assigned.
- 367 H2O + rib_70_elo1_b3628_1_cplx -> 367 EF-G.GDP + 367 EF-Tu.GDP + 19 ala1_tRNA + 4 ala2_tRNA + 8 arg1_tRNA + 4 argU_tRNA + 2 argW_tRNA + 2 argX_tRNA + 9 asn1_tRNA + 22 asp1_tRNA + 8 cysT_tRNA + fmet_tRNA + 5 gln1_tRNA + 13 gln2_tRNA + 22 glu1_tRNA + 19 gly1_tRNA + 4 glyT_tRNA + 3 glyU_tRNA + 734 H+ + 12 hisR_tRNA + 34 ile1_tRNA + 3 ile2_tRNA + 4 leu1_tRNA + 5 leu2_tRNA + 6 leuU_tRNA + 3 leuW_tRNA + 8 leuZ_tRNA + 24 lys1_tRNA + 9 met1_tRNA + 1840 mg2 + 20 phe1_tRNA + 734 Phosphate + pro1_tRNA + 4 pro2_tRNA + 4 proL_tRNA + 4 proM_tRNA + rib_70_elo2_b3628_1_cplx + 5 ser1_tRNA + 6 ser2_tRNA + 4 ser3_tRNA + 7 serT_tRNA + 6 serV_tRNA + 3 thr1_tRNA + 5 thr2_tRNA + 4 thr3_tRNA + 8 trpT_tRNA + 13 tyr1_tRNA + 7 val1_tRNA + 7 val2_tRNA + 7 val3_tRNA. tl_elo_b3628_1_rib2, no gene assigned.
- 7728 EF-G.GTP + 399 EF-Tu.GTP.ala1-tRNA + 84 EF-Tu.GTP.ala2-tRNA + 168 EF-Tu.GTP.arg1-tRNA + 84 EF-Tu.GTP.argU-tRNA + 42 EF-Tu.GTP.argW-tRNA + 42 EF-Tu.GTP.argX-tRNA + 189 EF-Tu.GTP.asn1-tRNA + 462 EF-Tu.GTP.asp1-tRNA + 168 EF-Tu.GTP.cysT-tRNA + 105 EF-Tu.GTP.gln1-tRNA + 273 EF-Tu.GTP.gln2-tRNA + 462 EF-Tu.GTP.glu1-tRNA + 399 EF-Tu.GTP.gly1-tRNA + 84 EF-Tu.GTP.glyT-tRNA + 63 EF-Tu.GTP.glyU-tRNA + 252 EF-Tu.GTP.hisR-tRNA + 714 EF-Tu.GTP.ile1-tRNA + 63 EF-Tu.GTP.ile2-tRNA + 84 EF-Tu.GTP.leu1-tRNA + 105 EF-Tu.GTP.leu2-tRNA + 126 EF-Tu.GTP.leuU-tRNA + 63 EF-Tu.GTP.leuW-tRNA + 168 EF-Tu.GTP.leuZ-tRNA + 525 EF-Tu.GTP.lys1-tRNA + 189 EF-Tu.GTP.met1-tRNA + 420 EF-Tu.GTP.phe1-tRNA + 21 EF-Tu.GTP.pro1-tRNA + 84 EF-Tu.GTP.pro2-tRNA + 84 EF-Tu.GTP.proL-tRNA + 84 EF-Tu.GTP.proM-tRNA + 105 EF-Tu.GTP.ser1-tRNA + 126 EF-Tu.GTP.ser2-tRNA + 84 EF-Tu.GTP.ser3-tRNA + 147 EF-Tu.GTP.serT-tRNA + 126 EF-Tu.GTP.serV-tRNA + 63 EF-Tu.GTP.thr1-tRNA + 105 EF-Tu.GTP.thr2-tRNA + 84 EF-Tu.GTP.thr3-tRNA + 168 EF-Tu.GTP.trpT-tRNA + 273 EF-Tu.GTP.tyr1-tRNA + 147 EF-Tu.GTP.val1-tRNA + 147 EF-Tu.GTP.val2-tRNA + 147 EF-Tu.GTP.val3-tRNA + 38640 mg2 + rib_ini_b3628_21 -> rib_70_elo1_b3628_21_cplx. tl_elo_b3628_21_rib1, no gene assigned.
- 7707 H2O + rib_70_elo1_b3628_21_cplx -> 7707 EF-G.GDP + 7707 EF-Tu.GDP + 399 ala1_tRNA + 84 ala2_tRNA + 168 arg1_tRNA + 84 argU_tRNA + 42 argW_tRNA + 42 argX_tRNA + 189 asn1_tRNA + 462 asp1_tRNA + 168 cysT_tRNA + 21 fmet_tRNA + 105 gln1_tRNA + 273 gln2_tRNA + 462 glu1_tRNA + 399 gly1_tRNA + 84 glyT_tRNA + 63 glyU_tRNA + 15414 H+ + 252 hisR_tRNA + 714 ile1_tRNA + 63 ile2_tRNA + 84 leu1_tRNA + 105 leu2_tRNA + 126 leuU_tRNA + 63 leuW_tRNA + 168 leuZ_tRNA + 504 lys1_tRNA + 189 met1_tRNA + 38640 mg2 + 420 phe1_tRNA + 15414 Phosphate + 21 pro1_tRNA + 84 pro2_tRNA + 84 proL_tRNA + 84 proM_tRNA + rib_70_elo2_b3628_21_cplx + 105 ser1_tRNA + 126 ser2_tRNA + 84 ser3_tRNA + 147 serT_tRNA + 126 serV_tRNA + 63 thr1_tRNA + 105 thr2_tRNA + 84 thr3_tRNA + 168 trpT_tRNA + 273 tyr1_tRNA + 147 val1_tRNA + 147 val2_tRNA + 147 val3_tRNA. tl_elo_b3628_21_rib2, no gene assigned.
- 5580 EF-G.GTP + 108 EF-Tu.GTP.ala1-tRNA + 18 EF-Tu.GTP.ala2-tRNA + 90 EF-Tu.GTP.arg1-tRNA + 108 EF-Tu.GTP.argU-tRNA + 522 EF-Tu.GTP.asn1-tRNA + 432 EF-Tu.GTP.asp1-tRNA + 54 EF-Tu.GTP.cysT-tRNA + 36 EF-Tu.GTP.gln1-tRNA + 90 EF-Tu.GTP.gln2-tRNA + 288 EF-Tu.GTP.glu1-tRNA + 108 EF-Tu.GTP.gly1-tRNA + 36 EF-Tu.GTP.glyT-tRNA + 72 EF-Tu.GTP.glyU-tRNA + 72 EF-Tu.GTP.hisR-tRNA + 396 EF-Tu.GTP.ile1-tRNA + 378 EF-Tu.GTP.ile2-tRNA + 36 EF-Tu.GTP.leu1-tRNA + 36 EF-Tu.GTP.leu2-tRNA + 126 EF-Tu.GTP.leuU-tRNA + 72 EF-Tu.GTP.leuW-tRNA + 180 EF-Tu.GTP.leuZ-tRNA + 630 EF-Tu.GTP.lys1-tRNA + 108 EF-Tu.GTP.met1-tRNA + 342 EF-Tu.GTP.phe1-tRNA + 18 EF-Tu.GTP.pro2-tRNA + 72 EF-Tu.GTP.proM-tRNA + 126 EF-Tu.GTP.ser2-tRNA + 108 EF-Tu.GTP.serT-tRNA + 108 EF-Tu.GTP.serV-tRNA + 18 EF-Tu.GTP.thr1-tRNA + 90 EF-Tu.GTP.thr2-tRNA + 36 EF-Tu.GTP.thr3-tRNA + 108 EF-Tu.GTP.thrU-tRNA + 90 EF-Tu.GTP.trpT-tRNA + 270 EF-Tu.GTP.tyr1-tRNA + 18 EF-Tu.GTP.val1-tRNA + 18 EF-Tu.GTP.val2-tRNA + 162 EF-Tu.GTP.val3-tRNA + 27900 mg2 + rib_ini_b3629_18 -> rib_70_elo1_b3629_18_cplx. tl_elo_b3629_18_rib1, no gene assigned.
- 5562 H2O + rib_70_elo1_b3629_18_cplx -> 5562 EF-G.GDP + 5562 EF-Tu.GDP + 108 ala1_tRNA + 18 ala2_tRNA + 90 arg1_tRNA + 108 argU_tRNA + 522 asn1_tRNA + 432 asp1_tRNA + 54 cysT_tRNA + 18 fmet_tRNA + 36 gln1_tRNA + 90 gln2_tRNA + 288 glu1_tRNA + 108 gly1_tRNA + 36 glyT_tRNA + 72 glyU_tRNA + 11124 H+ + 72 hisR_tRNA + 396 ile1_tRNA + 378 ile2_tRNA + 36 leu1_tRNA + 36 leu2_tRNA + 126 leuU_tRNA + 72 leuW_tRNA + 180 leuZ_tRNA + 612 lys1_tRNA + 108 met1_tRNA + 27900 mg2 + 342 phe1_tRNA + 11124 Phosphate + 18 pro2_tRNA + 72 proM_tRNA + rib_70_elo2_b3629_18_cplx + 126 ser2_tRNA + 108 serT_tRNA + 108 serV_tRNA + 18 thr1_tRNA + 90 thr2_tRNA + 36 thr3_tRNA + 108 thrU_tRNA + 90 trpT_tRNA + 270 tyr1_tRNA + 18 val1_tRNA + 18 val2_tRNA + 162 val3_tRNA. tl_elo_b3629_18_rib2, no gene assigned.
- 310 EF-G.GTP + 6 EF-Tu.GTP.ala1-tRNA + EF-Tu.GTP.ala2-tRNA + 5 EF-Tu.GTP.arg1-tRNA + 6 EF-Tu.GTP.argU-tRNA + 29 EF-Tu.GTP.asn1-tRNA + 24 EF-Tu.GTP.asp1-tRNA + 3 EF-Tu.GTP.cysT-tRNA + 2 EF-Tu.GTP.gln1-tRNA + 5 EF-Tu.GTP.gln2-tRNA + 16 EF-Tu.GTP.glu1-tRNA + 6 EF-Tu.GTP.gly1-tRNA + 2 EF-Tu.GTP.glyT-tRNA + 4 EF-Tu.GTP.glyU-tRNA + 4 EF-Tu.GTP.hisR-tRNA + 22 EF-Tu.GTP.ile1-tRNA + 21 EF-Tu.GTP.ile2-tRNA + 2 EF-Tu.GTP.leu1-tRNA + 2 EF-Tu.GTP.leu2-tRNA + 7 EF-Tu.GTP.leuU-tRNA + 4 EF-Tu.GTP.leuW-tRNA + 10 EF-Tu.GTP.leuZ-tRNA + 35 EF-Tu.GTP.lys1-tRNA + 6 EF-Tu.GTP.met1-tRNA + 19 EF-Tu.GTP.phe1-tRNA + EF-Tu.GTP.pro2-tRNA + 4 EF-Tu.GTP.proM-tRNA + 7 EF-Tu.GTP.ser2-tRNA + 6 EF-Tu.GTP.serT-tRNA + 6 EF-Tu.GTP.serV-tRNA + EF-Tu.GTP.thr1-tRNA + 5 EF-Tu.GTP.thr2-tRNA + 2 EF-Tu.GTP.thr3-tRNA + 6 EF-Tu.GTP.thrU-tRNA + 5 EF-Tu.GTP.trpT-tRNA + 15 EF-Tu.GTP.tyr1-tRNA + EF-Tu.GTP.val1-tRNA + EF-Tu.GTP.val2-tRNA + 9 EF-Tu.GTP.val3-tRNA + 1550 mg2 + rib_ini_b3629_1 -> rib_70_elo1_b3629_1_cplx. tl_elo_b3629_1_rib1, no gene assigned.
- 309 H2O + rib_70_elo1_b3629_1_cplx -> 309 EF-G.GDP + 309 EF-Tu.GDP + 6 ala1_tRNA + ala2_tRNA + 5 arg1_tRNA + 6 argU_tRNA + 29 asn1_tRNA + 24 asp1_tRNA + 3 cysT_tRNA + fmet_tRNA + 2 gln1_tRNA + 5 gln2_tRNA + 16 glu1_tRNA + 6 gly1_tRNA + 2 glyT_tRNA + 4 glyU_tRNA + 618 H+ + 4 hisR_tRNA + 22 ile1_tRNA + 21 ile2_tRNA + 2 leu1_tRNA + 2 leu2_tRNA + 7 leuU_tRNA + 4 leuW_tRNA + 10 leuZ_tRNA + 34 lys1_tRNA + 6 met1_tRNA + 1550 mg2 + 19 phe1_tRNA + 618 Phosphate + pro2_tRNA + 4 proM_tRNA + rib_70_elo2_b3629_1_cplx + 7 ser2_tRNA + 6 serT_tRNA + 6 serV_tRNA + thr1_tRNA + 5 thr2_tRNA + 2 thr3_tRNA + 6 thrU_tRNA + 5 trpT_tRNA + 15 tyr1_tRNA + val1_tRNA + val2_tRNA + 9 val3_tRNA. tl_elo_b3629_1_rib2, no gene assigned.
- 2790 EF-G.GTP + 54 EF-Tu.GTP.ala1-tRNA + 9 EF-Tu.GTP.ala2-tRNA + 45 EF-Tu.GTP.arg1-tRNA + 54 EF-Tu.GTP.argU-tRNA + 261 EF-Tu.GTP.asn1-tRNA + 216 EF-Tu.GTP.asp1-tRNA + 27 EF-Tu.GTP.cysT-tRNA + 18 EF-Tu.GTP.gln1-tRNA + 45 EF-Tu.GTP.gln2-tRNA + 144 EF-Tu.GTP.glu1-tRNA + 54 EF-Tu.GTP.gly1-tRNA + 18 EF-Tu.GTP.glyT-tRNA + 36 EF-Tu.GTP.glyU-tRNA + 36 EF-Tu.GTP.hisR-tRNA + 198 EF-Tu.GTP.ile1-tRNA + 189 EF-Tu.GTP.ile2-tRNA + 18 EF-Tu.GTP.leu1-tRNA + 18 EF-Tu.GTP.leu2-tRNA + 63 EF-Tu.GTP.leuU-tRNA + 36 EF-Tu.GTP.leuW-tRNA + 90 EF-Tu.GTP.leuZ-tRNA + 315 EF-Tu.GTP.lys1-tRNA + 54 EF-Tu.GTP.met1-tRNA + 171 EF-Tu.GTP.phe1-tRNA + 9 EF-Tu.GTP.pro2-tRNA + 36 EF-Tu.GTP.proM-tRNA + 63 EF-Tu.GTP.ser2-tRNA + 54 EF-Tu.GTP.serT-tRNA + 54 EF-Tu.GTP.serV-tRNA + 9 EF-Tu.GTP.thr1-tRNA + 45 EF-Tu.GTP.thr2-tRNA + 18 EF-Tu.GTP.thr3-tRNA + 54 EF-Tu.GTP.thrU-tRNA + 45 EF-Tu.GTP.trpT-tRNA + 135 EF-Tu.GTP.tyr1-tRNA + 9 EF-Tu.GTP.val1-tRNA + 9 EF-Tu.GTP.val2-tRNA + 81 EF-Tu.GTP.val3-tRNA + 13950 mg2 + rib_ini_b3629_9 -> rib_70_elo1_b3629_9_cplx. tl_elo_b3629_9_rib1, no gene assigned.
- 2781 H2O + rib_70_elo1_b3629_9_cplx -> 2781 EF-G.GDP + 2781 EF-Tu.GDP + 54 ala1_tRNA + 9 ala2_tRNA + 45 arg1_tRNA + 54 argU_tRNA + 261 asn1_tRNA + 216 asp1_tRNA + 27 cysT_tRNA + 9 fmet_tRNA + 18 gln1_tRNA + 45 gln2_tRNA + 144 glu1_tRNA + 54 gly1_tRNA + 18 glyT_tRNA + 36 glyU_tRNA + 5562 H+ + 36 hisR_tRNA + 198 ile1_tRNA + 189 ile2_tRNA + 18 leu1_tRNA + 18 leu2_tRNA + 63 leuU_tRNA + 36 leuW_tRNA + 90 leuZ_tRNA + 306 lys1_tRNA + 54 met1_tRNA + 13950 mg2 + 171 phe1_tRNA + 5562 Phosphate + 9 pro2_tRNA + 36 proM_tRNA + rib_70_elo2_b3629_9_cplx + 63 ser2_tRNA + 54 serT_tRNA + 54 serV_tRNA + 9 thr1_tRNA + 45 thr2_tRNA + 18 thr3_tRNA + 54 thrU_tRNA + 45 trpT_tRNA + 135 tyr1_tRNA + 9 val1_tRNA + 9 val2_tRNA + 81 val3_tRNA. tl_elo_b3629_9_rib2, no gene assigned.
- 3960 EF-G.GTP + 180 EF-Tu.GTP.ala1-tRNA + 45 EF-Tu.GTP.ala2-tRNA + 315 EF-Tu.GTP.arg1-tRNA + 30 EF-Tu.GTP.argU-tRNA + 45 EF-Tu.GTP.argX-tRNA + 120 EF-Tu.GTP.asn1-tRNA + 210 EF-Tu.GTP.asp1-tRNA + 45 EF-Tu.GTP.cysT-tRNA + 30 EF-Tu.GTP.gln1-tRNA + 30 EF-Tu.GTP.gln2-tRNA + 255 EF-Tu.GTP.glu1-tRNA + 135 EF-Tu.GTP.gly1-tRNA + 15 EF-Tu.GTP.glyT-tRNA + 90 EF-Tu.GTP.glyU-tRNA + 120 EF-Tu.GTP.hisR-tRNA + 210 EF-Tu.GTP.ile1-tRNA + 75 EF-Tu.GTP.ile2-tRNA + 120 EF-Tu.GTP.leu1-tRNA + 90 EF-Tu.GTP.leu2-tRNA + 120 EF-Tu.GTP.leuU-tRNA + 15 EF-Tu.GTP.leuW-tRNA + 150 EF-Tu.GTP.leuZ-tRNA + 315 EF-Tu.GTP.lys1-tRNA + 135 EF-Tu.GTP.met1-tRNA + 165 EF-Tu.GTP.phe1-tRNA + 45 EF-Tu.GTP.pro1-tRNA + 30 EF-Tu.GTP.pro2-tRNA + 30 EF-Tu.GTP.proL-tRNA + 30 EF-Tu.GTP.proM-tRNA + 15 EF-Tu.GTP.ser1-tRNA + 15 EF-Tu.GTP.ser2-tRNA + 75 EF-Tu.GTP.serT-tRNA + 60 EF-Tu.GTP.serV-tRNA + 15 EF-Tu.GTP.thr1-tRNA + 90 EF-Tu.GTP.thr2-tRNA + 30 EF-Tu.GTP.thr3-tRNA + 90 EF-Tu.GTP.thrU-tRNA + 90 EF-Tu.GTP.trpT-tRNA + 75 EF-Tu.GTP.tyr1-tRNA + 45 EF-Tu.GTP.val1-tRNA + 45 EF-Tu.GTP.val2-tRNA + 120 EF-Tu.GTP.val3-tRNA + 19800 mg2 + rib_ini_b3630_15 -> rib_70_elo1_b3630_15_cplx. tl_elo_b3630_15_rib1, no gene assigned.
- 3945 H2O + rib_70_elo1_b3630_15_cplx -> 3945 EF-G.GDP + 3945 EF-Tu.GDP + 180 ala1_tRNA + 45 ala2_tRNA + 315 arg1_tRNA + 30 argU_tRNA + 45 argX_tRNA + 120 asn1_tRNA + 210 asp1_tRNA + 45 cysT_tRNA + 15 fmet_tRNA + 30 gln1_tRNA + 30 gln2_tRNA + 255 glu1_tRNA + 135 gly1_tRNA + 15 glyT_tRNA + 90 glyU_tRNA + 7890 H+ + 120 hisR_tRNA + 210 ile1_tRNA + 75 ile2_tRNA + 120 leu1_tRNA + 90 leu2_tRNA + 120 leuU_tRNA + 15 leuW_tRNA + 135 leuZ_tRNA + 315 lys1_tRNA + 135 met1_tRNA + 19800 mg2 + 165 phe1_tRNA + 7890 Phosphate + 45 pro1_tRNA + 30 pro2_tRNA + 30 proL_tRNA + 30 proM_tRNA + rib_70_elo2_b3630_15_cplx + 15 ser1_tRNA + 15 ser2_tRNA + 75 serT_tRNA + 60 serV_tRNA + 15 thr1_tRNA + 90 thr2_tRNA + 30 thr3_tRNA + 90 thrU_tRNA + 90 trpT_tRNA + 75 tyr1_tRNA + 45 val1_tRNA + 45 val2_tRNA + 120 val3_tRNA. tl_elo_b3630_15_rib2, no gene assigned.
- 264 EF-G.GTP + 12 EF-Tu.GTP.ala1-tRNA + 3 EF-Tu.GTP.ala2-tRNA + 21 EF-Tu.GTP.arg1-tRNA + 2 EF-Tu.GTP.argU-tRNA + 3 EF-Tu.GTP.argX-tRNA + 8 EF-Tu.GTP.asn1-tRNA + 14 EF-Tu.GTP.asp1-tRNA + 3 EF-Tu.GTP.cysT-tRNA + 2 EF-Tu.GTP.gln1-tRNA + 2 EF-Tu.GTP.gln2-tRNA + 17 EF-Tu.GTP.glu1-tRNA + 9 EF-Tu.GTP.gly1-tRNA + EF-Tu.GTP.glyT-tRNA + 6 EF-Tu.GTP.glyU-tRNA + 8 EF-Tu.GTP.hisR-tRNA + 14 EF-Tu.GTP.ile1-tRNA + 5 EF-Tu.GTP.ile2-tRNA + 8 EF-Tu.GTP.leu1-tRNA + 6 EF-Tu.GTP.leu2-tRNA + 8 EF-Tu.GTP.leuU-tRNA + EF-Tu.GTP.leuW-tRNA + 10 EF-Tu.GTP.leuZ-tRNA + 21 EF-Tu.GTP.lys1-tRNA + 9 EF-Tu.GTP.met1-tRNA + 11 EF-Tu.GTP.phe1-tRNA + 3 EF-Tu.GTP.pro1-tRNA + 2 EF-Tu.GTP.pro2-tRNA + 2 EF-Tu.GTP.proL-tRNA + 2 EF-Tu.GTP.proM-tRNA + EF-Tu.GTP.ser1-tRNA + EF-Tu.GTP.ser2-tRNA + 5 EF-Tu.GTP.serT-tRNA + 4 EF-Tu.GTP.serV-tRNA + EF-Tu.GTP.thr1-tRNA + 6 EF-Tu.GTP.thr2-tRNA + 2 EF-Tu.GTP.thr3-tRNA + 6 EF-Tu.GTP.thrU-tRNA + 6 EF-Tu.GTP.trpT-tRNA + 5 EF-Tu.GTP.tyr1-tRNA + 3 EF-Tu.GTP.val1-tRNA + 3 EF-Tu.GTP.val2-tRNA + 8 EF-Tu.GTP.val3-tRNA + 1320 mg2 + rib_ini_b3630_1 -> rib_70_elo1_b3630_1_cplx. tl_elo_b3630_1_rib1, no gene assigned.
- 263 H2O + rib_70_elo1_b3630_1_cplx -> 263 EF-G.GDP + 263 EF-Tu.GDP + 12 ala1_tRNA + 3 ala2_tRNA + 21 arg1_tRNA + 2 argU_tRNA + 3 argX_tRNA + 8 asn1_tRNA + 14 asp1_tRNA + 3 cysT_tRNA + fmet_tRNA + 2 gln1_tRNA + 2 gln2_tRNA + 17 glu1_tRNA + 9 gly1_tRNA + glyT_tRNA + 6 glyU_tRNA + 526 H+ + 8 hisR_tRNA + 14 ile1_tRNA + 5 ile2_tRNA + 8 leu1_tRNA + 6 leu2_tRNA + 8 leuU_tRNA + leuW_tRNA + 9 leuZ_tRNA + 21 lys1_tRNA + 9 met1_tRNA + 1320 mg2 + 11 phe1_tRNA + 526 Phosphate + 3 pro1_tRNA + 2 pro2_tRNA + 2 proL_tRNA + 2 proM_tRNA + rib_70_elo2_b3630_1_cplx + ser1_tRNA + ser2_tRNA + 5 serT_tRNA + 4 serV_tRNA + thr1_tRNA + 6 thr2_tRNA + 2 thr3_tRNA + 6 thrU_tRNA + 6 trpT_tRNA + 5 tyr1_tRNA + 3 val1_tRNA + 3 val2_tRNA + 8 val3_tRNA. tl_elo_b3630_1_rib2, no gene assigned.
- 1848 EF-G.GTP + 84 EF-Tu.GTP.ala1-tRNA + 21 EF-Tu.GTP.ala2-tRNA + 147 EF-Tu.GTP.arg1-tRNA + 14 EF-Tu.GTP.argU-tRNA + 21 EF-Tu.GTP.argX-tRNA + 56 EF-Tu.GTP.asn1-tRNA + 98 EF-Tu.GTP.asp1-tRNA + 21 EF-Tu.GTP.cysT-tRNA + 14 EF-Tu.GTP.gln1-tRNA + 14 EF-Tu.GTP.gln2-tRNA + 119 EF-Tu.GTP.glu1-tRNA + 63 EF-Tu.GTP.gly1-tRNA + 7 EF-Tu.GTP.glyT-tRNA + 42 EF-Tu.GTP.glyU-tRNA + 56 EF-Tu.GTP.hisR-tRNA + 98 EF-Tu.GTP.ile1-tRNA + 35 EF-Tu.GTP.ile2-tRNA + 56 EF-Tu.GTP.leu1-tRNA + 42 EF-Tu.GTP.leu2-tRNA + 56 EF-Tu.GTP.leuU-tRNA + 7 EF-Tu.GTP.leuW-tRNA + 70 EF-Tu.GTP.leuZ-tRNA + 147 EF-Tu.GTP.lys1-tRNA + 63 EF-Tu.GTP.met1-tRNA + 77 EF-Tu.GTP.phe1-tRNA + 21 EF-Tu.GTP.pro1-tRNA + 14 EF-Tu.GTP.pro2-tRNA + 14 EF-Tu.GTP.proL-tRNA + 14 EF-Tu.GTP.proM-tRNA + 7 EF-Tu.GTP.ser1-tRNA + 7 EF-Tu.GTP.ser2-tRNA + 35 EF-Tu.GTP.serT-tRNA + 28 EF-Tu.GTP.serV-tRNA + 7 EF-Tu.GTP.thr1-tRNA + 42 EF-Tu.GTP.thr2-tRNA + 14 EF-Tu.GTP.thr3-tRNA + 42 EF-Tu.GTP.thrU-tRNA + 42 EF-Tu.GTP.trpT-tRNA + 35 EF-Tu.GTP.tyr1-tRNA + 21 EF-Tu.GTP.val1-tRNA + 21 EF-Tu.GTP.val2-tRNA + 56 EF-Tu.GTP.val3-tRNA + 9240 mg2 + rib_ini_b3630_7 -> rib_70_elo1_b3630_7_cplx. tl_elo_b3630_7_rib1, no gene assigned.
- 1841 H2O + rib_70_elo1_b3630_7_cplx -> 1841 EF-G.GDP + 1841 EF-Tu.GDP + 84 ala1_tRNA + 21 ala2_tRNA + 147 arg1_tRNA + 14 argU_tRNA + 21 argX_tRNA + 56 asn1_tRNA + 98 asp1_tRNA + 21 cysT_tRNA + 7 fmet_tRNA + 14 gln1_tRNA + 14 gln2_tRNA + 119 glu1_tRNA + 63 gly1_tRNA + 7 glyT_tRNA + 42 glyU_tRNA + 3682 H+ + 56 hisR_tRNA + 98 ile1_tRNA + 35 ile2_tRNA + 56 leu1_tRNA + 42 leu2_tRNA + 56 leuU_tRNA + 7 leuW_tRNA + 63 leuZ_tRNA + 147 lys1_tRNA + 63 met1_tRNA + 9240 mg2 + 77 phe1_tRNA + 3682 Phosphate + 21 pro1_tRNA + 14 pro2_tRNA + 14 proL_tRNA + 14 proM_tRNA + rib_70_elo2_b3630_7_cplx + 7 ser1_tRNA + 7 ser2_tRNA + 35 serT_tRNA + 28 serV_tRNA + 7 thr1_tRNA + 42 thr2_tRNA + 14 thr3_tRNA + 42 thrU_tRNA + 42 trpT_tRNA + 35 tyr1_tRNA + 21 val1_tRNA + 21 val2_tRNA + 56 val3_tRNA. tl_elo_b3630_7_rib2, no gene assigned.
- 4103 EF-G.GTP + 308 EF-Tu.GTP.ala1-tRNA + 132 EF-Tu.GTP.ala2-tRNA + 209 EF-Tu.GTP.arg1-tRNA + 11 EF-Tu.GTP.argU-tRNA + 33 EF-Tu.GTP.argX-tRNA + 143 EF-Tu.GTP.asn1-tRNA + 198 EF-Tu.GTP.asp1-tRNA + 55 EF-Tu.GTP.cysT-tRNA + 121 EF-Tu.GTP.gln1-tRNA + 110 EF-Tu.GTP.gln2-tRNA + 275 EF-Tu.GTP.glu1-tRNA + 187 EF-Tu.GTP.gly1-tRNA + 33 EF-Tu.GTP.glyT-tRNA + 44 EF-Tu.GTP.glyU-tRNA + 143 EF-Tu.GTP.hisR-tRNA + 165 EF-Tu.GTP.ile1-tRNA + 11 EF-Tu.GTP.ile2-tRNA + 55 EF-Tu.GTP.leu1-tRNA + 44 EF-Tu.GTP.leu2-tRNA + 88 EF-Tu.GTP.leuU-tRNA + 11 EF-Tu.GTP.leuW-tRNA + 187 EF-Tu.GTP.leuZ-tRNA + 220 EF-Tu.GTP.lys1-tRNA + 66 EF-Tu.GTP.met1-tRNA + 198 EF-Tu.GTP.phe1-tRNA + 44 EF-Tu.GTP.pro1-tRNA + 55 EF-Tu.GTP.pro2-tRNA + 33 EF-Tu.GTP.proL-tRNA + 55 EF-Tu.GTP.proM-tRNA + 22 EF-Tu.GTP.ser1-tRNA + 11 EF-Tu.GTP.ser2-tRNA + 44 EF-Tu.GTP.ser3-tRNA + 66 EF-Tu.GTP.serT-tRNA + 44 EF-Tu.GTP.serV-tRNA + 22 EF-Tu.GTP.thr1-tRNA + 55 EF-Tu.GTP.thr2-tRNA + 33 EF-Tu.GTP.thr3-tRNA + 66 EF-Tu.GTP.thrU-tRNA + 33 EF-Tu.GTP.trpT-tRNA + 209 EF-Tu.GTP.tyr1-tRNA + 99 EF-Tu.GTP.val1-tRNA + 11 EF-Tu.GTP.val2-tRNA + 154 EF-Tu.GTP.val3-tRNA + 20515 mg2 + rib_ini_b3631_11 -> rib_70_elo1_b3631_11_cplx. tl_elo_b3631_11_rib1, no gene assigned.
- 4092 H2O + rib_70_elo1_b3631_11_cplx -> 4092 EF-G.GDP + 4092 EF-Tu.GDP + 308 ala1_tRNA + 132 ala2_tRNA + 209 arg1_tRNA + 11 argU_tRNA + 33 argX_tRNA + 143 asn1_tRNA + 198 asp1_tRNA + 55 cysT_tRNA + 11 fmet_tRNA + 121 gln1_tRNA + 110 gln2_tRNA + 275 glu1_tRNA + 176 gly1_tRNA + 33 glyT_tRNA + 44 glyU_tRNA + 8184 H+ + 143 hisR_tRNA + 165 ile1_tRNA + 11 ile2_tRNA + 55 leu1_tRNA + 44 leu2_tRNA + 88 leuU_tRNA + 11 leuW_tRNA + 187 leuZ_tRNA + 220 lys1_tRNA + 66 met1_tRNA + 20515 mg2 + 198 phe1_tRNA + 8184 Phosphate + 44 pro1_tRNA + 55 pro2_tRNA + 33 proL_tRNA + 55 proM_tRNA + rib_70_elo2_b3631_11_cplx + 22 ser1_tRNA + 11 ser2_tRNA + 44 ser3_tRNA + 66 serT_tRNA + 44 serV_tRNA + 22 thr1_tRNA + 55 thr2_tRNA + 33 thr3_tRNA + 66 thrU_tRNA + 33 trpT_tRNA + 209 tyr1_tRNA + 99 val1_tRNA + 11 val2_tRNA + 154 val3_tRNA. tl_elo_b3631_11_rib2, no gene assigned.
- 373 EF-G.GTP + 28 EF-Tu.GTP.ala1-tRNA + 12 EF-Tu.GTP.ala2-tRNA + 19 EF-Tu.GTP.arg1-tRNA + EF-Tu.GTP.argU-tRNA + 3 EF-Tu.GTP.argX-tRNA + 13 EF-Tu.GTP.asn1-tRNA + 18 EF-Tu.GTP.asp1-tRNA + 5 EF-Tu.GTP.cysT-tRNA + 11 EF-Tu.GTP.gln1-tRNA + 10 EF-Tu.GTP.gln2-tRNA + 25 EF-Tu.GTP.glu1-tRNA + 17 EF-Tu.GTP.gly1-tRNA + 3 EF-Tu.GTP.glyT-tRNA + 4 EF-Tu.GTP.glyU-tRNA + 13 EF-Tu.GTP.hisR-tRNA + 15 EF-Tu.GTP.ile1-tRNA + EF-Tu.GTP.ile2-tRNA + 5 EF-Tu.GTP.leu1-tRNA + 4 EF-Tu.GTP.leu2-tRNA + 8 EF-Tu.GTP.leuU-tRNA + EF-Tu.GTP.leuW-tRNA + 17 EF-Tu.GTP.leuZ-tRNA + 20 EF-Tu.GTP.lys1-tRNA + 6 EF-Tu.GTP.met1-tRNA + 18 EF-Tu.GTP.phe1-tRNA + 4 EF-Tu.GTP.pro1-tRNA + 5 EF-Tu.GTP.pro2-tRNA + 3 EF-Tu.GTP.proL-tRNA + 5 EF-Tu.GTP.proM-tRNA + 2 EF-Tu.GTP.ser1-tRNA + EF-Tu.GTP.ser2-tRNA + 4 EF-Tu.GTP.ser3-tRNA + 6 EF-Tu.GTP.serT-tRNA + 4 EF-Tu.GTP.serV-tRNA + 2 EF-Tu.GTP.thr1-tRNA + 5 EF-Tu.GTP.thr2-tRNA + 3 EF-Tu.GTP.thr3-tRNA + 6 EF-Tu.GTP.thrU-tRNA + 3 EF-Tu.GTP.trpT-tRNA + 19 EF-Tu.GTP.tyr1-tRNA + 9 EF-Tu.GTP.val1-tRNA + EF-Tu.GTP.val2-tRNA + 14 EF-Tu.GTP.val3-tRNA + 1865 mg2 + rib_ini_b3631_1 -> rib_70_elo1_b3631_1_cplx. tl_elo_b3631_1_rib1, no gene assigned.
- 372 H2O + rib_70_elo1_b3631_1_cplx -> 372 EF-G.GDP + 372 EF-Tu.GDP + 28 ala1_tRNA + 12 ala2_tRNA + 19 arg1_tRNA + argU_tRNA + 3 argX_tRNA + 13 asn1_tRNA + 18 asp1_tRNA + 5 cysT_tRNA + fmet_tRNA + 11 gln1_tRNA + 10 gln2_tRNA + 25 glu1_tRNA + 16 gly1_tRNA + 3 glyT_tRNA + 4 glyU_tRNA + 744 H+ + 13 hisR_tRNA + 15 ile1_tRNA + ile2_tRNA + 5 leu1_tRNA + 4 leu2_tRNA + 8 leuU_tRNA + leuW_tRNA + 17 leuZ_tRNA + 20 lys1_tRNA + 6 met1_tRNA + 1865 mg2 + 18 phe1_tRNA + 744 Phosphate + 4 pro1_tRNA + 5 pro2_tRNA + 3 proL_tRNA + 5 proM_tRNA + rib_70_elo2_b3631_1_cplx + 2 ser1_tRNA + ser2_tRNA + 4 ser3_tRNA + 6 serT_tRNA + 4 serV_tRNA + 2 thr1_tRNA + 5 thr2_tRNA + 3 thr3_tRNA + 6 thrU_tRNA + 3 trpT_tRNA + 19 tyr1_tRNA + 9 val1_tRNA + val2_tRNA + 14 val3_tRNA. tl_elo_b3631_1_rib2, no gene assigned.
- 8206 EF-G.GTP + 616 EF-Tu.GTP.ala1-tRNA + 264 EF-Tu.GTP.ala2-tRNA + 418 EF-Tu.GTP.arg1-tRNA + 22 EF-Tu.GTP.argU-tRNA + 66 EF-Tu.GTP.argX-tRNA + 286 EF-Tu.GTP.asn1-tRNA + 396 EF-Tu.GTP.asp1-tRNA + 110 EF-Tu.GTP.cysT-tRNA + 242 EF-Tu.GTP.gln1-tRNA + 220 EF-Tu.GTP.gln2-tRNA + 550 EF-Tu.GTP.glu1-tRNA + 374 EF-Tu.GTP.gly1-tRNA + 66 EF-Tu.GTP.glyT-tRNA + 88 EF-Tu.GTP.glyU-tRNA + 286 EF-Tu.GTP.hisR-tRNA + 330 EF-Tu.GTP.ile1-tRNA + 22 EF-Tu.GTP.ile2-tRNA + 110 EF-Tu.GTP.leu1-tRNA + 88 EF-Tu.GTP.leu2-tRNA + 176 EF-Tu.GTP.leuU-tRNA + 22 EF-Tu.GTP.leuW-tRNA + 374 EF-Tu.GTP.leuZ-tRNA + 440 EF-Tu.GTP.lys1-tRNA + 132 EF-Tu.GTP.met1-tRNA + 396 EF-Tu.GTP.phe1-tRNA + 88 EF-Tu.GTP.pro1-tRNA + 110 EF-Tu.GTP.pro2-tRNA + 66 EF-Tu.GTP.proL-tRNA + 110 EF-Tu.GTP.proM-tRNA + 44 EF-Tu.GTP.ser1-tRNA + 22 EF-Tu.GTP.ser2-tRNA + 88 EF-Tu.GTP.ser3-tRNA + 132 EF-Tu.GTP.serT-tRNA + 88 EF-Tu.GTP.serV-tRNA + 44 EF-Tu.GTP.thr1-tRNA + 110 EF-Tu.GTP.thr2-tRNA + 66 EF-Tu.GTP.thr3-tRNA + 132 EF-Tu.GTP.thrU-tRNA + 66 EF-Tu.GTP.trpT-tRNA + 418 EF-Tu.GTP.tyr1-tRNA + 198 EF-Tu.GTP.val1-tRNA + 22 EF-Tu.GTP.val2-tRNA + 308 EF-Tu.GTP.val3-tRNA + 41030 mg2 + rib_ini_b3631_22 -> rib_70_elo1_b3631_22_cplx. tl_elo_b3631_22_rib1, no gene assigned.
- 8184 H2O + rib_70_elo1_b3631_22_cplx -> 8184 EF-G.GDP + 8184 EF-Tu.GDP + 616 ala1_tRNA + 264 ala2_tRNA + 418 arg1_tRNA + 22 argU_tRNA + 66 argX_tRNA + 286 asn1_tRNA + 396 asp1_tRNA + 110 cysT_tRNA + 22 fmet_tRNA + 242 gln1_tRNA + 220 gln2_tRNA + 550 glu1_tRNA + 352 gly1_tRNA + 66 glyT_tRNA + 88 glyU_tRNA + 16368 H+ + 286 hisR_tRNA + 330 ile1_tRNA + 22 ile2_tRNA + 110 leu1_tRNA + 88 leu2_tRNA + 176 leuU_tRNA + 22 leuW_tRNA + 374 leuZ_tRNA + 440 lys1_tRNA + 132 met1_tRNA + 41030 mg2 + 396 phe1_tRNA + 16368 Phosphate + 88 pro1_tRNA + 110 pro2_tRNA + 66 proL_tRNA + 110 proM_tRNA + rib_70_elo2_b3631_22_cplx + 44 ser1_tRNA + 22 ser2_tRNA + 88 ser3_tRNA + 132 serT_tRNA + 88 serV_tRNA + 44 thr1_tRNA + 110 thr2_tRNA + 66 thr3_tRNA + 132 thrU_tRNA + 66 trpT_tRNA + 418 tyr1_tRNA + 198 val1_tRNA + 22 val2_tRNA + 308 val3_tRNA. tl_elo_b3631_22_rib2, no gene assigned.
- 3430 EF-G.GTP + 250 EF-Tu.GTP.ala1-tRNA + 40 EF-Tu.GTP.ala2-tRNA + 110 EF-Tu.GTP.arg1-tRNA + 10 EF-Tu.GTP.argW-tRNA + 40 EF-Tu.GTP.argX-tRNA + 140 EF-Tu.GTP.asn1-tRNA + 250 EF-Tu.GTP.asp1-tRNA + 60 EF-Tu.GTP.cysT-tRNA + 80 EF-Tu.GTP.gln1-tRNA + 50 EF-Tu.GTP.gln2-tRNA + 140 EF-Tu.GTP.glu1-tRNA + 130 EF-Tu.GTP.gly1-tRNA + 20 EF-Tu.GTP.glyT-tRNA + 40 EF-Tu.GTP.glyU-tRNA + 110 EF-Tu.GTP.hisR-tRNA + 220 EF-Tu.GTP.ile1-tRNA + 50 EF-Tu.GTP.ile2-tRNA + 90 EF-Tu.GTP.leu1-tRNA + 30 EF-Tu.GTP.leu2-tRNA + 120 EF-Tu.GTP.leuU-tRNA + 20 EF-Tu.GTP.leuW-tRNA + 90 EF-Tu.GTP.leuZ-tRNA + 220 EF-Tu.GTP.lys1-tRNA + 70 EF-Tu.GTP.met1-tRNA + 100 EF-Tu.GTP.phe1-tRNA + 40 EF-Tu.GTP.pro1-tRNA + 60 EF-Tu.GTP.pro2-tRNA + 30 EF-Tu.GTP.proL-tRNA + 50 EF-Tu.GTP.proM-tRNA + 40 EF-Tu.GTP.ser2-tRNA + 40 EF-Tu.GTP.ser3-tRNA + 10 EF-Tu.GTP.serT-tRNA + 50 EF-Tu.GTP.serV-tRNA + 60 EF-Tu.GTP.thr1-tRNA + 50 EF-Tu.GTP.thr2-tRNA + 50 EF-Tu.GTP.thr3-tRNA + 70 EF-Tu.GTP.thrU-tRNA + 70 EF-Tu.GTP.trpT-tRNA + 120 EF-Tu.GTP.tyr1-tRNA + 110 EF-Tu.GTP.val1-tRNA + 50 EF-Tu.GTP.val2-tRNA + 50 EF-Tu.GTP.val3-tRNA + 17150 mg2 + rib_ini_b3632_10 -> rib_70_elo1_b3632_10_cplx. tl_elo_b3632_10_rib1, no gene assigned.
- 3420 H2O + rib_70_elo1_b3632_10_cplx -> 3420 EF-G.GDP + 3420 EF-Tu.GDP + 250 ala1_tRNA + 40 ala2_tRNA + 110 arg1_tRNA + 10 argW_tRNA + 40 argX_tRNA + 140 asn1_tRNA + 250 asp1_tRNA + 60 cysT_tRNA + 10 fmet_tRNA + 80 gln1_tRNA + 50 gln2_tRNA + 140 glu1_tRNA + 130 gly1_tRNA + 20 glyT_tRNA + 40 glyU_tRNA + 6840 H+ + 110 hisR_tRNA + 220 ile1_tRNA + 50 ile2_tRNA + 90 leu1_tRNA + 30 leu2_tRNA + 120 leuU_tRNA + 20 leuW_tRNA + 80 leuZ_tRNA + 220 lys1_tRNA + 70 met1_tRNA + 17150 mg2 + 100 phe1_tRNA + 6840 Phosphate + 40 pro1_tRNA + 60 pro2_tRNA + 30 proL_tRNA + 50 proM_tRNA + rib_70_elo2_b3632_10_cplx + 40 ser2_tRNA + 40 ser3_tRNA + 10 serT_tRNA + 50 serV_tRNA + 60 thr1_tRNA + 50 thr2_tRNA + 50 thr3_tRNA + 70 thrU_tRNA + 70 trpT_tRNA + 120 tyr1_tRNA + 110 val1_tRNA + 50 val2_tRNA + 50 val3_tRNA. tl_elo_b3632_10_rib2, no gene assigned.
- 343 EF-G.GTP + 25 EF-Tu.GTP.ala1-tRNA + 4 EF-Tu.GTP.ala2-tRNA + 11 EF-Tu.GTP.arg1-tRNA + EF-Tu.GTP.argW-tRNA + 4 EF-Tu.GTP.argX-tRNA + 14 EF-Tu.GTP.asn1-tRNA + 25 EF-Tu.GTP.asp1-tRNA + 6 EF-Tu.GTP.cysT-tRNA + 8 EF-Tu.GTP.gln1-tRNA + 5 EF-Tu.GTP.gln2-tRNA + 14 EF-Tu.GTP.glu1-tRNA + 13 EF-Tu.GTP.gly1-tRNA + 2 EF-Tu.GTP.glyT-tRNA + 4 EF-Tu.GTP.glyU-tRNA + 11 EF-Tu.GTP.hisR-tRNA + 22 EF-Tu.GTP.ile1-tRNA + 5 EF-Tu.GTP.ile2-tRNA + 9 EF-Tu.GTP.leu1-tRNA + 3 EF-Tu.GTP.leu2-tRNA + 12 EF-Tu.GTP.leuU-tRNA + 2 EF-Tu.GTP.leuW-tRNA + 9 EF-Tu.GTP.leuZ-tRNA + 22 EF-Tu.GTP.lys1-tRNA + 7 EF-Tu.GTP.met1-tRNA + 10 EF-Tu.GTP.phe1-tRNA + 4 EF-Tu.GTP.pro1-tRNA + 6 EF-Tu.GTP.pro2-tRNA + 3 EF-Tu.GTP.proL-tRNA + 5 EF-Tu.GTP.proM-tRNA + 4 EF-Tu.GTP.ser2-tRNA + 4 EF-Tu.GTP.ser3-tRNA + EF-Tu.GTP.serT-tRNA + 5 EF-Tu.GTP.serV-tRNA + 6 EF-Tu.GTP.thr1-tRNA + 5 EF-Tu.GTP.thr2-tRNA + 5 EF-Tu.GTP.thr3-tRNA + 7 EF-Tu.GTP.thrU-tRNA + 7 EF-Tu.GTP.trpT-tRNA + 12 EF-Tu.GTP.tyr1-tRNA + 11 EF-Tu.GTP.val1-tRNA + 5 EF-Tu.GTP.val2-tRNA + 5 EF-Tu.GTP.val3-tRNA + 1715 mg2 + rib_ini_b3632_1 -> rib_70_elo1_b3632_1_cplx. tl_elo_b3632_1_rib1, no gene assigned.
- 342 H2O + rib_70_elo1_b3632_1_cplx -> 342 EF-G.GDP + 342 EF-Tu.GDP + 25 ala1_tRNA + 4 ala2_tRNA + 11 arg1_tRNA + argW_tRNA + 4 argX_tRNA + 14 asn1_tRNA + 25 asp1_tRNA + 6 cysT_tRNA + fmet_tRNA + 8 gln1_tRNA + 5 gln2_tRNA + 14 glu1_tRNA + 13 gly1_tRNA + 2 glyT_tRNA + 4 glyU_tRNA + 684 H+ + 11 hisR_tRNA + 22 ile1_tRNA + 5 ile2_tRNA + 9 leu1_tRNA + 3 leu2_tRNA + 12 leuU_tRNA + 2 leuW_tRNA + 8 leuZ_tRNA + 22 lys1_tRNA + 7 met1_tRNA + 1715 mg2 + 10 phe1_tRNA + 684 Phosphate + 4 pro1_tRNA + 6 pro2_tRNA + 3 proL_tRNA + 5 proM_tRNA + rib_70_elo2_b3632_1_cplx + 4 ser2_tRNA + 4 ser3_tRNA + serT_tRNA + 5 serV_tRNA + 6 thr1_tRNA + 5 thr2_tRNA + 5 thr3_tRNA + 7 thrU_tRNA + 7 trpT_tRNA + 12 tyr1_tRNA + 11 val1_tRNA + 5 val2_tRNA + 5 val3_tRNA. tl_elo_b3632_1_rib2, no gene assigned.
- 6860 EF-G.GTP + 500 EF-Tu.GTP.ala1-tRNA + 80 EF-Tu.GTP.ala2-tRNA + 220 EF-Tu.GTP.arg1-tRNA + 20 EF-Tu.GTP.argW-tRNA + 80 EF-Tu.GTP.argX-tRNA + 280 EF-Tu.GTP.asn1-tRNA + 500 EF-Tu.GTP.asp1-tRNA + 120 EF-Tu.GTP.cysT-tRNA + 160 EF-Tu.GTP.gln1-tRNA + 100 EF-Tu.GTP.gln2-tRNA + 280 EF-Tu.GTP.glu1-tRNA + 260 EF-Tu.GTP.gly1-tRNA + 40 EF-Tu.GTP.glyT-tRNA + 80 EF-Tu.GTP.glyU-tRNA + 220 EF-Tu.GTP.hisR-tRNA + 440 EF-Tu.GTP.ile1-tRNA + 100 EF-Tu.GTP.ile2-tRNA + 180 EF-Tu.GTP.leu1-tRNA + 60 EF-Tu.GTP.leu2-tRNA + 240 EF-Tu.GTP.leuU-tRNA + 40 EF-Tu.GTP.leuW-tRNA + 180 EF-Tu.GTP.leuZ-tRNA + 440 EF-Tu.GTP.lys1-tRNA + 140 EF-Tu.GTP.met1-tRNA + 200 EF-Tu.GTP.phe1-tRNA + 80 EF-Tu.GTP.pro1-tRNA + 120 EF-Tu.GTP.pro2-tRNA + 60 EF-Tu.GTP.proL-tRNA + 100 EF-Tu.GTP.proM-tRNA + 80 EF-Tu.GTP.ser2-tRNA + 80 EF-Tu.GTP.ser3-tRNA + 20 EF-Tu.GTP.serT-tRNA + 100 EF-Tu.GTP.serV-tRNA + 120 EF-Tu.GTP.thr1-tRNA + 100 EF-Tu.GTP.thr2-tRNA + 100 EF-Tu.GTP.thr3-tRNA + 140 EF-Tu.GTP.thrU-tRNA + 140 EF-Tu.GTP.trpT-tRNA + 240 EF-Tu.GTP.tyr1-tRNA + 220 EF-Tu.GTP.val1-tRNA + 100 EF-Tu.GTP.val2-tRNA + 100 EF-Tu.GTP.val3-tRNA + 34300 mg2 + rib_ini_b3632_20 -> rib_70_elo1_b3632_20_cplx. tl_elo_b3632_20_rib1, no gene assigned.
- 6840 H2O + rib_70_elo1_b3632_20_cplx -> 6840 EF-G.GDP + 6840 EF-Tu.GDP + 500 ala1_tRNA + 80 ala2_tRNA + 220 arg1_tRNA + 20 argW_tRNA + 80 argX_tRNA + 280 asn1_tRNA + 500 asp1_tRNA + 120 cysT_tRNA + 20 fmet_tRNA + 160 gln1_tRNA + 100 gln2_tRNA + 280 glu1_tRNA + 260 gly1_tRNA + 40 glyT_tRNA + 80 glyU_tRNA + 13680 H+ + 220 hisR_tRNA + 440 ile1_tRNA + 100 ile2_tRNA + 180 leu1_tRNA + 60 leu2_tRNA + 240 leuU_tRNA + 40 leuW_tRNA + 160 leuZ_tRNA + 440 lys1_tRNA + 140 met1_tRNA + 34300 mg2 + 200 phe1_tRNA + 13680 Phosphate + 80 pro1_tRNA + 120 pro2_tRNA + 60 proL_tRNA + 100 proM_tRNA + rib_70_elo2_b3632_20_cplx + 80 ser2_tRNA + 80 ser3_tRNA + 20 serT_tRNA + 100 serV_tRNA + 120 thr1_tRNA + 100 thr2_tRNA + 100 thr3_tRNA + 140 thrU_tRNA + 140 trpT_tRNA + 240 tyr1_tRNA + 220 val1_tRNA + 100 val2_tRNA + 100 val3_tRNA. tl_elo_b3632_20_rib2, no gene assigned.
- 5088 EF-G.GTP + 360 EF-Tu.GTP.ala1-tRNA + 168 EF-Tu.GTP.ala2-tRNA + 360 EF-Tu.GTP.arg1-tRNA + 24 EF-Tu.GTP.argX-tRNA + 144 EF-Tu.GTP.asn1-tRNA + 168 EF-Tu.GTP.asp1-tRNA + 12 EF-Tu.GTP.cysT-tRNA + 144 EF-Tu.GTP.gln1-tRNA + 60 EF-Tu.GTP.gln2-tRNA + 240 EF-Tu.GTP.glu1-tRNA + 240 EF-Tu.GTP.gly1-tRNA + 24 EF-Tu.GTP.glyT-tRNA + 60 EF-Tu.GTP.glyU-tRNA + 168 EF-Tu.GTP.hisR-tRNA + 252 EF-Tu.GTP.ile1-tRNA + 12 EF-Tu.GTP.ile2-tRNA + 324 EF-Tu.GTP.leu1-tRNA + 108 EF-Tu.GTP.leu2-tRNA + 168 EF-Tu.GTP.leuU-tRNA + 60 EF-Tu.GTP.leuW-tRNA + 60 EF-Tu.GTP.leuZ-tRNA + 192 EF-Tu.GTP.lys1-tRNA + 72 EF-Tu.GTP.met1-tRNA + 144 EF-Tu.GTP.phe1-tRNA + 192 EF-Tu.GTP.pro1-tRNA + 48 EF-Tu.GTP.pro2-tRNA + 36 EF-Tu.GTP.proL-tRNA + 48 EF-Tu.GTP.proM-tRNA + 48 EF-Tu.GTP.ser1-tRNA + 48 EF-Tu.GTP.ser2-tRNA + 36 EF-Tu.GTP.ser3-tRNA + 24 EF-Tu.GTP.serT-tRNA + 84 EF-Tu.GTP.serV-tRNA + 144 EF-Tu.GTP.thr1-tRNA + 48 EF-Tu.GTP.thr2-tRNA + 96 EF-Tu.GTP.thr3-tRNA + 24 EF-Tu.GTP.thrU-tRNA + 72 EF-Tu.GTP.trpT-tRNA + 180 EF-Tu.GTP.tyr1-tRNA + 204 EF-Tu.GTP.val1-tRNA + 72 EF-Tu.GTP.val2-tRNA + 120 EF-Tu.GTP.val3-tRNA + 25440 mg2 + rib_ini_b3633_12 -> rib_70_elo1_b3633_12_cplx. tl_elo_b3633_12_rib1, no gene assigned.
- 5076 H2O + rib_70_elo1_b3633_12_cplx -> 5076 EF-G.GDP + 5076 EF-Tu.GDP + 360 ala1_tRNA + 168 ala2_tRNA + 360 arg1_tRNA + 24 argX_tRNA + 144 asn1_tRNA + 168 asp1_tRNA + 12 cysT_tRNA + 12 fmet_tRNA + 144 gln1_tRNA + 60 gln2_tRNA + 240 glu1_tRNA + 240 gly1_tRNA + 24 glyT_tRNA + 60 glyU_tRNA + 10152 H+ + 156 hisR_tRNA + 252 ile1_tRNA + 12 ile2_tRNA + 324 leu1_tRNA + 108 leu2_tRNA + 168 leuU_tRNA + 60 leuW_tRNA + 60 leuZ_tRNA + 192 lys1_tRNA + 72 met1_tRNA + 25440 mg2 + 144 phe1_tRNA + 10152 Phosphate + 192 pro1_tRNA + 48 pro2_tRNA + 36 proL_tRNA + 48 proM_tRNA + rib_70_elo2_b3633_12_cplx + 48 ser1_tRNA + 48 ser2_tRNA + 36 ser3_tRNA + 24 serT_tRNA + 84 serV_tRNA + 144 thr1_tRNA + 48 thr2_tRNA + 96 thr3_tRNA + 24 thrU_tRNA + 72 trpT_tRNA + 180 tyr1_tRNA + 204 val1_tRNA + 72 val2_tRNA + 120 val3_tRNA. tl_elo_b3633_12_rib2, no gene assigned.
- 424 EF-G.GTP + 30 EF-Tu.GTP.ala1-tRNA + 14 EF-Tu.GTP.ala2-tRNA + 30 EF-Tu.GTP.arg1-tRNA + 2 EF-Tu.GTP.argX-tRNA + 12 EF-Tu.GTP.asn1-tRNA + 14 EF-Tu.GTP.asp1-tRNA + EF-Tu.GTP.cysT-tRNA + 12 EF-Tu.GTP.gln1-tRNA + 5 EF-Tu.GTP.gln2-tRNA + 20 EF-Tu.GTP.glu1-tRNA + 20 EF-Tu.GTP.gly1-tRNA + 2 EF-Tu.GTP.glyT-tRNA + 5 EF-Tu.GTP.glyU-tRNA + 14 EF-Tu.GTP.hisR-tRNA + 21 EF-Tu.GTP.ile1-tRNA + EF-Tu.GTP.ile2-tRNA + 27 EF-Tu.GTP.leu1-tRNA + 9 EF-Tu.GTP.leu2-tRNA + 14 EF-Tu.GTP.leuU-tRNA + 5 EF-Tu.GTP.leuW-tRNA + 5 EF-Tu.GTP.leuZ-tRNA + 16 EF-Tu.GTP.lys1-tRNA + 6 EF-Tu.GTP.met1-tRNA + 12 EF-Tu.GTP.phe1-tRNA + 16 EF-Tu.GTP.pro1-tRNA + 4 EF-Tu.GTP.pro2-tRNA + 3 EF-Tu.GTP.proL-tRNA + 4 EF-Tu.GTP.proM-tRNA + 4 EF-Tu.GTP.ser1-tRNA + 4 EF-Tu.GTP.ser2-tRNA + 3 EF-Tu.GTP.ser3-tRNA + 2 EF-Tu.GTP.serT-tRNA + 7 EF-Tu.GTP.serV-tRNA + 12 EF-Tu.GTP.thr1-tRNA + 4 EF-Tu.GTP.thr2-tRNA + 8 EF-Tu.GTP.thr3-tRNA + 2 EF-Tu.GTP.thrU-tRNA + 6 EF-Tu.GTP.trpT-tRNA + 15 EF-Tu.GTP.tyr1-tRNA + 17 EF-Tu.GTP.val1-tRNA + 6 EF-Tu.GTP.val2-tRNA + 10 EF-Tu.GTP.val3-tRNA + 2120 mg2 + rib_ini_b3633_1 -> rib_70_elo1_b3633_1_cplx. tl_elo_b3633_1_rib1, no gene assigned.
- 423 H2O + rib_70_elo1_b3633_1_cplx -> 423 EF-G.GDP + 423 EF-Tu.GDP + 30 ala1_tRNA + 14 ala2_tRNA + 30 arg1_tRNA + 2 argX_tRNA + 12 asn1_tRNA + 14 asp1_tRNA + cysT_tRNA + fmet_tRNA + 12 gln1_tRNA + 5 gln2_tRNA + 20 glu1_tRNA + 20 gly1_tRNA + 2 glyT_tRNA + 5 glyU_tRNA + 846 H+ + 13 hisR_tRNA + 21 ile1_tRNA + ile2_tRNA + 27 leu1_tRNA + 9 leu2_tRNA + 14 leuU_tRNA + 5 leuW_tRNA + 5 leuZ_tRNA + 16 lys1_tRNA + 6 met1_tRNA + 2120 mg2 + 12 phe1_tRNA + 846 Phosphate + 16 pro1_tRNA + 4 pro2_tRNA + 3 proL_tRNA + 4 proM_tRNA + rib_70_elo2_b3633_1_cplx + 4 ser1_tRNA + 4 ser2_tRNA + 3 ser3_tRNA + 2 serT_tRNA + 7 serV_tRNA + 12 thr1_tRNA + 4 thr2_tRNA + 8 thr3_tRNA + 2 thrU_tRNA + 6 trpT_tRNA + 15 tyr1_tRNA + 17 val1_tRNA + 6 val2_tRNA + 10 val3_tRNA. tl_elo_b3633_1_rib2, no gene assigned.